A KEGG organism pathway
Organism: Chlamydia trachomatis L1/440/LN (Prokaryotes > Bacteria > Chlamydiota > Chlamydia)
The steps and any description are KEGG's general ones. This genome's genes are matched to them by orthology.

Reactions
  4-Methyl-2-oxopentanoate + Thiamin diphosphate => 3-Methyl-1-hydroxybutyl-ThPP. 4-Methyl-2-oxopentanoate + Thiamin diphosphate <=> 3-Methyl-1-hydroxybutyl-ThPP + CO2 (R07601, EC 1.2.4.4). Catalysed by 2-oxoisovalerate dehydrogenase E1 component: L1440_00354.
  3-Methyl-1-hydroxybutyl-ThPP + Enzyme N6-(lipoyl)lysine <=> [Dihydrolipoyllysine-residue (2-methylpropanoyl)transferase] S-(3-methylbutanoyl)dihydrolipoyllysine + Thiamin diphosphate (R07602, EC 1.2.4.4). Catalysed by 2-oxoisovalerate dehydrogenase E1 component: L1440_00354.
  Enzyme N6-(dihydrolipoyl)lysine => Enzyme N6-(lipoyl)lysine. Enzyme N6-(dihydrolipoyl)lysine + NAD+ <=> Enzyme N6-(lipoyl)lysine + NADH + H+ (R07618, EC 1.8.1.4). Catalysed by dihydrolipoyl dehydrogenase: L1440_00588.
  L-Leucine <=> 4-Methyl-2-oxopentanoate. L-Leucine + H2O + NAD+ <=> 4-Methyl-2-oxopentanoate + Ammonia + NADH + H+ (R01088, EC 1.4.1.9). Catalysed by leucine dehydrogenase: L1440_00825.
  3-Methyl-2-oxobutanoic acid + Thiamin diphosphate => 2-Methyl-1-hydroxypropyl-ThPP. 3-Methyl-2-oxobutanoic acid + Thiamin diphosphate <=> 2-Methyl-1-hydroxypropyl-ThPP + CO2 (R07599, EC 1.2.4.4). Catalysed by 2-oxoisovalerate dehydrogenase E1 component: L1440_00354.
  2-Methyl-1-hydroxypropyl-ThPP + Enzyme N6-(lipoyl)lysine <=> [Dihydrolipoyllysine-residue (2-methylpropanoyl)transferase] S-(2-methylpropanoyl)dihydrolipoyllysine + Thiamin diphosphate (R07600, EC 1.2.4.4). Catalysed by 2-oxoisovalerate dehydrogenase E1 component: L1440_00354.
  (S)-3-Methyl-2-oxopentanoic acid + Thiamin diphosphate => 2-Methyl-1-hydroxybutyl-ThPP. (S)-3-Methyl-2-oxopentanoic acid + Thiamin diphosphate <=> 2-Methyl-1-hydroxybutyl-ThPP + CO2 (R07603, EC 1.2.4.4). Catalysed by 2-oxoisovalerate dehydrogenase E1 component: L1440_00354.
  Enzyme N6-(lipoyl)lysine + 2-Methyl-1-hydroxybutyl-ThPP => [Dihydrolipoyllysine-residue (2-methylpropanoyl)transferase] S-(2-methylbutanoyl)dihydrolipoyllysine + Thiamin diphosphate. 2-Methyl-1-hydroxybutyl-ThPP + Enzyme N6-(lipoyl)lysine <=> [Dihydrolipoyllysine-residue (2-methylpropanoyl)transferase] S-(2-methylbutanoyl)dihydrolipoyllysine + Thiamin diphosphate (R07604, EC 1.2.4.4). Catalysed by 2-oxoisovalerate dehydrogenase E1 component: L1440_00354.
  L-Valine <=> 3-Methyl-2-oxobutanoic acid. L-Valine + H2O + NAD+ <=> 3-Methyl-2-oxobutanoic acid + Ammonia + NADH + H+ (R01434, EC 1.4.1.9). Catalysed by leucine dehydrogenase: L1440_00825.

Name of this pathway: Valine, leucine and isoleucine degradation - Chlamydia trachomatis L1/440/LN
KEGG pathway ctll00280
Class: Metabolism > Amino acid metabolism
